One subsystem of AGORA2 Escherichia coli Envira 10 1, a genome-scale metabolic model of Escherichia coli Envira 10 1, version 2.01: 38 reactions and 68 genes.

reaction | equation | compartment | EC | gene rule | PMID
6-phospho-beta-glucosidase | H2O + Salicin 6-phosphate → 2-(Hydroxymethyl)phenol + D-Glucose 6-phosphate | cytosol | 3.2.1.86 | WP_000643231.1 or ECENVIRA101_RS24365 or WP_000110316.1 or WP_000012618.1 or WP_001344773.1 or ECENVIRA101_RS19020 or ECENVIRA101_RS03860 or WP_000078722.1 | -
alpha-D-Glucose 6-phosphate ketol-isomerase | D-Glucose 6-phosphate ⇌ beta-D-glucose 6-phosphate | cytosol | 5.3.1.9 | ECENVIRA101_RS25720 or WP_000790009.1 | -
beta-D-Glucose 6-phosphate ketol-isomerase | beta-D-glucose 6-phosphate ⇌ D-Fructose 6-phosphate | cytosol | 5.3.1.9 | WP_000790009.1 or ECENVIRA101_RS25720 | -
Phosphofructokinase | ATP + D-Fructose 6-phosphate → ADP + D-Fructose 1,6-bisphosphate + H+ | cytosol | 2.7.1.11 | 1115998.3.2561_23.peg or 1115998.3.5086_22.peg | -
Fructose-Bisphosphate Aldolase | D-Fructose 1,6-bisphosphate ⇌ Dihydroxyacetone phosphate + Glyceraldehyde 3-phosphate | cytosol | 4.1.2.13 | 1115998.3.2961_4.peg or 1115998.3.3833_5.peg | -
Triose-Phosphate Isomerase | Dihydroxyacetone phosphate ⇌ Glyceraldehyde 3-phosphate | cytosol | 5.3.1.1 | 1115998.3.5090_45.peg | -
Glyceraldehyde-3-Phosphate Dehydrogenase | Glyceraldehyde 3-phosphate + NAD+ + phosphate ⇌ 3-Phospho-D-glyceroyl phosphate + H+ + NADH | cytosol | 1.2.1.12, 1.2.1.59 | 1115998.3.2018_11.peg | -
Acylphosphatase | 3-Phospho-D-glyceroyl phosphate + H2O → 3-Phospho-D-glycerate + H+ + phosphate | cytosol | 3.6.1.7 | ECENVIRA101_RS07250 | -
Phosphoglycerate Kinase | 3-Phospho-D-glycerate + ATP ⇌ 3-Phospho-D-glyceroyl phosphate + ADP | cytosol | 2.7.2.3 | 1115998.3.3834_30.peg | -
Diphosphoglyceromutase | 3-Phospho-D-glyceroyl phosphate ⇌ 2,3-bisphosphonato-D-glycerate(5-) + H+ | cytosol | 5.4.2.4 | ECENVIRA101_RS14525 | -
Phosphoglycerate Mutase | D-Glycerate 2-phosphate ⇌ 3-Phospho-D-glycerate | cytosol | 5.4.2.1, 5.4.2.11, 5.4.2.12 | 1115998.3.1175_33.peg or 1115998.3.453_33.peg | -
Fructose-Bisphosphatase | D-Fructose 1,6-bisphosphate + H2O → D-Fructose 6-phosphate + phosphate | cytosol | 3.1.3.11 | 1115998.3.3843_10.peg or 1115998.3.3844_10.peg or 1115998.3.5096_10.peg or 1115998.3.5352_8.peg | -
Glucose-6-Phosphate Isomerase | D-Glucose 6-phosphate ⇌ D-Fructose 6-phosphate | cytosol | 5.3.1.9 | 1115998.3.5134_27.peg | -
phosphoglucomutase | beta D-Glucose 1-phosphate ⇌ beta-D-glucose 6-phosphate | cytosol | 5.4.2.2 | (WP_000775799.1 or ECENVIRA101_RS09670) or (WP_000775799.1 or ECENVIRA101_RS09670) | -
Phosphoglucomutase | D-Glucose 1-phosphate ⇌ D-Glucose 6-phosphate | cytosol | 5.4.2.2, 5.4.2.5, 5.4.2.8 | (ECENVIRA101_RS11075 or WP_000974363.1) or (ECENVIRA101_RS09670 or WP_000775799.1) | -
Salicin 6 phosphate glucohydrolase | H2O + Salicin 6-phosphate → 2-(Hydroxymethyl)phenol + beta-D-glucose 6-phosphate | cytosol | 3.2.1.86 | ECENVIRA101_RS17880 or (WP_000078722.1 or ECENVIRA101_RS19020 or ECENVIRA101_RS03860 or WP_001344773.1 or WP_000012618.1 or ECENVIRA101_RS24365 or WP_000643231.1 or WP_000110316.1) or (WP_000110316.1 or WP_000643231.1 or ECENVIRA101_RS24365 or WP_000012618.1 or WP_001344773.1 or ECENVIRA101_RS19020 or ECENVIRA101_RS03860 or WP_000078722.1) | -
Arbutin 6-phosphate glucohydrolase | Arbutin 6-phosphate + H2O → D-Glucose 6-phosphate + Hydroquinone | cytosol | 3.2.1.86 | WP_000643231.1 or ECENVIRA101_RS24365 or WP_000110316.1 or WP_000012618.1 or WP_001344773.1 or ECENVIRA101_RS03860 or ECENVIRA101_RS19020 or WP_000078722.1 | -
Arbutin 6-phosphate glucohydrolase | Arbutin 6-phosphate + H2O → beta-D-glucose 6-phosphate + Hydroquinone | cytosol | 3.2.1.86 | ECENVIRA101_RS17880 or (WP_000110316.1 or WP_000643231.1 or ECENVIRA101_RS24365 or WP_000012618.1 or WP_001344773.1 or ECENVIRA101_RS19020 or ECENVIRA101_RS03860 or WP_000078722.1) or (WP_000110316.1 or WP_000643231.1 or ECENVIRA101_RS24365 or WP_001344773.1 or WP_000012618.1 or ECENVIRA101_RS03860 or ECENVIRA101_RS19020 or WP_000078722.1) | -
alpha-D-Hexose 1-phosphate 1,6-phosphomutase | alpha-D-Hexose 1-phosphate ⇌ alpha-D-Hexose 6-phosphate | cytosol | - | WP_000775799.1 or ECENVIRA101_RS09670 | -
alcohol dehydrogenase (ethanol) | Ethanol + NAD+ ⇌ Acetaldehyde + H+ + NADH | cytosol | 1.1.1.1, 1.1.1.71 | (WP_001355796.1 or ECENVIRA101_RS04635 or ECENVIRA101_RS03565 or ECENVIRA101_RS26975 or ECENVIRA101_RS08910 or ECENVIRA101_RS23335 or WP_000737335.1) or (ECENVIRA101_RS23335 or ECENVIRA101_RS08910 or WP_000737335.1 or WP_001355796.1 or ECENVIRA101_RS04635 or ECENVIRA101_RS03565 or ECENVIRA101_RS26975) | -
Aldehyde Dehydrogenase (Acetaldehyde, NAD) | Acetaldehyde + H2O + NAD+ → Acetate + 2 H+ + NADH | cytosol | 1.2.1.3, 1.2.1.5 | WP_000183978.1 or WP_000115948.1 or WP_000153502.1 or WP_001075700.1 | -
Acetyl Coenzyme A Synthetase | Acetate + ATP + CoA → Acetyl-CoA + AMP + Diphosphate | cytosol | 6.2.1.1 | WP_000078239.1 or ECENVIRA101_RS25965 | -
pyruvate dehydrogenase (dihydrolipoamide) reversible | S-Acetyldihydrolipoamide + CoA ⇌ Acetyl-CoA + dihydrolipoamide | cytosol | 2.3.1.12 | ECENVIRA101_RS02790 | -
pyruvate dehydrogenase (dihydrolipoamide dehydrogenase) | dihydrolipoamide + NAD+ → H+ + lipoamide + NADH | cytosol | 1.8.1.4 | ECENVIRA101_RS02795 or ECENVIRA101_RS02795 or ECENVIRA101_RS04505 | -
aldehyde dehydrogenase D glyceraldehyde NAD | D-Glyceraldehyde + H2O + NAD+ → D-glycerate + 2 H+ + NADH | cytosol | - | WP_000183978.1 or WP_001075700.1 or WP_000115948.1 or WP_000153502.1 | -
6-phospho-beta-glucosidase | 6-Phospho-beta-D-glucosyl-(1,4)-D-glucose + H2O → D-Glucose 6-phosphate + D-glucose | cytosol | 3.2.1.86 | (WP_000078722.1 or ECENVIRA101_RS03860 or ECENVIRA101_RS19020 or WP_000012618.1 or WP_001344773.1 or ECENVIRA101_RS24365 or WP_000643231.1 or WP_000110316.1) or (WP_000110316.1 or ECENVIRA101_RS24365 or WP_000643231.1 or WP_000012618.1 or WP_001344773.1 or WP_000078722.1 or ECENVIRA101_RS03860 or ECENVIRA101_RS19020) | -
aldose 1-epimerase (glucose), reversible | beta D-glucose ⇌ D-glucose | cytosol | 5.1.3.3 | (WP_001167553.1 or ECENVIRA101_RS05810) or ECENVIRA101_RS05825 | -
Hexokinase (D-Glucose:ATP) | ATP + D-glucose → ADP + D-Glucose 6-phosphate + H+ | cytosol | 2.7.1.1, 2.7.1.2 | WP_000170353.1 or ECENVIRA101_RS16395 | -
Enolase | D-Glycerate 2-phosphate ⇌ H2O + Phosphoenolpyruvate | cytosol | 4.2.1.11 | 1115998.3.3669_3.peg | -
Pyruvate Kinase | ADP + H+ + Phosphoenolpyruvate → ATP + Pyruvate | cytosol | 2.7.1.40 | 1115998.3.2509_36.peg or 1115998.3.2708_36.peg | -
L-Lactate Dehydrogenase | L-lactate + NAD+ ⇌ H+ + NADH + Pyruvate | cytosol | 1.1.1.27 | ECENVIRA101_RS23450 or ECENVIRA101_RS23450 | -
phosphoenolpyruvate synthase | ATP + H2O + Pyruvate → AMP + 2 H+ + Phosphoenolpyruvate + phosphate | cytosol | 2.7.9.2 | ECENVIRA101_RS12635 or WP_000069375.1 | -
fructose-1-phosphate kinase | ATP + D-Fructose 1-phosphate → ADP + D-Fructose 1,6-bisphosphate + H+ | cytosol | 2.7.1.56 | (unknown gene and (ECENVIRA101_RS15135 or WP_000091263.1)) or (WP_000053415.1 or ECENVIRA101_RS05815) | -
Glucose-1-phosphatase, irreversible | D-Glucose 1-phosphate + H2O → D-glucose + phosphate | cytosol | - | ECENVIRA101_RS07425 | -
glucose-1-phosphate adenylyltransferase | ATP + D-Glucose 1-phosphate + H+ → ADP alpha-D-glucoside(2-) + Diphosphate | cytosol | 2.7.7.27 | unknown gene and (WP_000253975.1 or ECENVIRA101_RS22330) | -
ATPD-glucose 6-phosphotransferase | ATP + beta D-glucose → ADP + beta-D-glucose 6-phosphate + H+ | cytosol | 2.7.1.1 | WP_000170353.1 or ECENVIRA101_RS16395 | -
3-Phospho-D-erythronate hydro-lyase | 3-Phospho-D-erythronate ⇌ H2O + Phosphoenol-4-deoxy-3-tetrulosonate | cytosol | - | ECENVIRA101_RS15580 or WP_001399148.1 | -
Phosphofructokinase | ATP + D-Tagatose 6-phosphate → ADP + H+ + D-Tagatose 1,6-biphosphate | cytosol | 2.7.1.11 | (unknown gene and (ECENVIRA101_RS15135 or WP_000091263.1)) or ECENVIRA101_RS25425 or (ECENVIRA101_RS05815 or WP_000053415.1) | -

Subsystem: Glycolysis/gluconeogenesis